One subsystem of AGORA2 Escherichia coli KTE99, a genome-scale metabolic model of Escherichia coli KTE99, version 2.01: 16 reactions and 22 genes.

- D-ribulose 5-phosphate(2-) → 3,4-dihydroxy-2-butanone 4-phosphate + Formate + H+ in the cytosol. 3,4-Dihydroxy-2-butanone-4-phosphate synthase (EC 4.1.99.12), encoded by 1169371.3.3272_6.peg.
- 4-(1-D-Ribitylamino)-5-aminouracil + 3,4-dihydroxy-2-butanone 4-phosphate → 6,7-Dimethyl-8-(1-D-ribityl)lumazine + 2 H2O + phosphate in the cytosol. riboflavin synthase (EC 2.5.1.9), encoded by 1169371.3.533_8.peg.
- 2 6,7-Dimethyl-8-(1-D-ribityl)lumazine → 4-(1-D-Ribitylamino)-5-aminouracil + Riboflavin in the cytosol. riboflavin synthase (EC 2.5.1.9), encoded by 1169371.3.1694_10.peg.
- CTP + Riboflavin ⇌ CDP + FMN + H+ in the cytosol. CTP:riboflavin 5-phosphotransferase, encoded by WP_001296434.1.
- FMN + H2O → phosphate + Riboflavin in the cytosol. Acid Phosphatase (FMN) (EC 3.1.3.2), encoded by WP_000114254.1.
- ATP + Riboflavin → ADP + FMN + H+ in the cytosol. Riboflavin Kinase (EC 2.7.1.26), encoded by 1169371.3.115_19_17.peg.
- ATP + FMN + H+ → FAD + Diphosphate in the cytosol. FMN Adenylyltransferase (EC 2.7.7.2), encoded by 1169371.3.115_19_17.peg.
- FMN + H+ + NADH → Reduced FMN + NAD+ in the cytosol. FMN reductase (EC 1.5.1.29), encoded by WI3_RS18495.
- 2,5-Diamino-6-(ribosylamino)-4-(3H)-pyrimidinone 5-phosphate + H2O + H+ → 5-Amino-6-(5-phosphoribosylamino)uracil + Ammonium in the cytosol. diaminohydroxyphosphoribosylaminopryrimidine deaminase (25drapp) (EC 3.5.4.26), encoded by 1169371.3.532_2_5.peg.
- 5-Amino-6-(5-phosphoribosylamino)uracil + H+ + NADPH → 5-Amino-6-(5-phosphoribitylamino)uracil + NADP+ in the cytosol. 5-amino-6-(5-phosphoribosylamino)uracil reductase (EC 1.1.1.193), encoded by 1169371.3.532_2_5.peg.
- 5-Amino-6-(5-phosphoribitylamino)uracil + H2O → 4-(1-D-Ribitylamino)-5-aminouracil + phosphate in the cytosol. pyrimidine phosphatase (EC 3.1.3.-), encoded by WP_001298457.1.
- 4 Fe2+ + 4 H+ + O2 → 4 Fe3+ + 2 H2O in the cytosol. Ferroxidase (EC 1.16.3.1), encoded by WI3_RS19105.
- GTP + 3 H2O → 2,5-Diamino-6-hydroxy-4-(5-phosphoribosylamino)-pyrimidine + Formate + 2 H+ + Diphosphate in the cytosol. GTP cyclohydrolase II (EC 3.5.4.25), encoded by 1169371.3.1396.peg.
- 2,5-Diamino-6-hydroxy-4-(5-phosphoribosylamino)-pyrimidine + H2O + H+ → 5-Amino-6-(5-phosphoribosylamino)uracil + Ammonium in the cytosol. diaminohydroxyphosphoribosylaminopyrimidine deaminase (EC 3.5.4.26), encoded by (WI3_RS20815 and WI3_RS20815) or (WI3_RS08940 or WP_000012245.1).
- ATP + GTP → AMP + Guanosine 3-diphosphate 5-triphosphate + H+ in the cytosol. GTP diphosphokinase (EC 2.7.6.5), encoded by WI3_RS09465 or WI3_RS04490 or WP_000226815.1.
- H2O + NMN → phosphate + N-Ribosylnicotinamide in the cytosol. 5-Nucleotidase (dTMP) (EC 3.1.3.35, 3.1.3.5, 3.1.3.89), encoded by (WI3_RS02880 or WI3_RS02890 or WI3_RS20490 or WI3_RS02895) or WI3_RS02210.

Genes: WP_000114254.1, 1169371.3.532_2_5.peg, 1169371.3.3272_6.peg, WI3_RS20815, WI3_RS08940, WP_000012245.1, WI3_RS19105, 1169371.3.115_19_17.peg, WI3_RS18495, 1169371.3.1396.peg, WI3_RS09465, WI3_RS04490, WP_000226815.1, WI3_RS02880, WI3_RS02890, WI3_RS20490, WI3_RS02895, WI3_RS02210, WP_001298457.1, WP_001296434.1, 1169371.3.533_8.peg, 1169371.3.1694_10.peg

Subsystem: Vitamin B2 metabolism